One subsystem of The Consensus Genome-Scale Metabolic Model of Yeast (hongzhonglu/digital_cell_course), a genome-scale metabolic model of Saccharomyces cerevisiae S288C: 141 reactions and 20 genes (part 2 of 2).

71. PGP phosphatase (1-16:1, 2-18:1), mitochondrial membrane, EC 3.1.3.27
   3-(3-sn-phosphatidyl)-sn-glycerol 1-phosphate (1-16:1, 2-18:1) + H2O -> 2 H+ + phosphate + phosphatidylglycerol (1-16:1, 2-18:1)  (mitochondrial membrane)
   Genes: GEP4 [YHR100C]
   Evidence: PMID 22345606
   Note: model.S(1588,1239) curated (PR #222)

72. CL synthase (1-16:0, 2-16:1, 3-16:1, 4-18:1), mitochondrial membrane, EC 2.7.8.41
   CDP-diacylglycerol (1-16:0, 2-16:1) + phosphatidylglycerol (1-16:1, 2-18:1) -> 2 H+ + CMP + cardiolipin (1-16:0, 2-16:1, 3-16:1, 4-18:1)  (mitochondrial membrane)
   Genes: CRD1 [YDL142C]
   Evidence: PMID 22345606
   Note: model.S(1588,1245) curated (PR #222)

73. CL synthase (1-16:1, 2-16:1, 3-16:1, 4-18:1), mitochondrial membrane, EC 2.7.8.41
   CDP-diacylglycerol (1-16:1, 2-16:1) + phosphatidylglycerol (1-16:1, 2-18:1) -> 2 H+ + CMP + cardiolipin (1-16:1, 2-16:1, 3-16:1, 4-18:1)  (mitochondrial membrane)
   Genes: CRD1 [YDL142C]
   Evidence: PMID 22345606
   Note: model.S(1588,1251) curated (PR #222)

74. CL synthase (1-18:0, 2-16:1, 3-16:1, 4-18:1), mitochondrial membrane, EC 2.7.8.41
   CDP-diacylglycerol (1-18:0, 2-16:1) + phosphatidylglycerol (1-16:1, 2-18:1) -> 2 H+ + CMP + cardiolipin (1-18:0, 2-16:1, 3-16:1, 4-18:1)  (mitochondrial membrane)
   Genes: CRD1 [YDL142C]
   Evidence: PMID 22345606
   Note: model.S(1588,1257) curated (PR #222)

75. CL synthase (1-18:1, 2-16:1, 3-16:1, 4-18:1), mitochondrial membrane, EC 2.7.8.41
   CDP-diacylglycerol (1-18:1, 2-16:1) + phosphatidylglycerol (1-16:1, 2-18:1) -> 2 H+ + CMP + cardiolipin (1-18:1, 2-16:1, 3-16:1, 4-18:1)  (mitochondrial membrane)
   Genes: CRD1 [YDL142C]
   Evidence: PMID 22345606
   Note: model.S(1588,1263) curated (PR #222)

76. CL synthase (1-16:0, 2-18:1, 3-16:1, 4-18:1), mitochondrial membrane, EC 2.7.8.41
   CDP-diacylglycerol (1-16:0, 2-18:1) + phosphatidylglycerol (1-16:1, 2-18:1) -> 2 H+ + CMP + cardiolipin (1-16:0, 2-18:1, 3-16:1, 4-18:1)  (mitochondrial membrane)
   Genes: CRD1 [YDL142C]
   Evidence: PMID 22345606
   Note: model.S(1588,1269) curated (PR #222)

77. CL synthase (1-16:1, 2-18:1, 3-16:1, 4-18:1), mitochondrial membrane, EC 2.7.8.41
   CDP-diacylglycerol (1-16:1, 2-18:1) + phosphatidylglycerol (1-16:1, 2-18:1) -> 2 H+ + CMP + cardiolipin (1-16:1, 2-18:1, 3-16:1, 4-18:1)  (mitochondrial membrane)
   Genes: CRD1 [YDL142C]
   Evidence: PMID 22345606
   Note: model.S(1588,1275) curated (PR #222)

78. CDP-diacylglycerol synthase (1-16:1, 2-16:1), mitochondrial membrane, EC 2.7.7.41
   CTP + H+ + phosphatidate (1-16:1, 2-16:1) <-> diphosphate + CDP-diacylglycerol (1-16:1, 2-16:1)  (mitochondrial membrane)
   Genes: CDS1 [YBR029C]
   Evidence: PMID 22345606

79. CDP-diacylglycerol synthase (1-18:0, 2-16:1), mitochondrial membrane, EC 2.7.7.41
   CTP + H+ + phosphatidate (1-18:0, 2-16:1) <-> diphosphate + CDP-diacylglycerol (1-18:0, 2-16:1)  (mitochondrial membrane)
   Genes: CDS1 [YBR029C]
   Evidence: PMID 22345606

80. CDP-diacylglycerol synthase (1-18:1, 2-16:1), mitochondrial membrane, EC 2.7.7.41
   CTP + H+ + phosphatidate (1-18:1, 2-16:1) <-> diphosphate + CDP-diacylglycerol (1-18:1, 2-16:1)  (mitochondrial membrane)
   Genes: CDS1 [YBR029C]
   Evidence: PMID 22345606

81. CDP-diacylglycerol synthase (1-16:0, 2-18:1), mitochondrial membrane, EC 2.7.7.41
   CTP + H+ + phosphatidate (1-16:0, 2-18:1) <-> diphosphate + CDP-diacylglycerol (1-16:0, 2-18:1)  (mitochondrial membrane)
   Genes: CDS1 [YBR029C]
   Evidence: PMID 22345606

82. CDP-diacylglycerol synthase (1-16:1, 2-18:1), mitochondrial membrane, EC 2.7.7.41
   CTP + H+ + phosphatidate (1-16:1, 2-18:1) <-> diphosphate + CDP-diacylglycerol (1-16:1, 2-18:1)  (mitochondrial membrane)
   Genes: CDS1 [YBR029C]
   Evidence: PMID 22345606

83. PS decarboxylase (1-16:0, 2-16:1), mitochondrial membrane, EC 4.1.1.65
   phosphatidyl-L-serine (1-16:0, 2-16:1) -> carbon dioxide + phosphatidylethanolamine (1-16:0, 2-16:1)  (mitochondrial membrane)
   Genes: PSD1 [YNL169C]
   Evidence: PMID 22345606
   Note: model.S(1588,1156) curated (PR #222)

84. PS decarboxylase (1-16:1, 2-16:1), mitochondrial membrane, EC 4.1.1.65
   phosphatidyl-L-serine (1-16:1, 2-16:1) -> carbon dioxide + phosphatidylethanolamine (1-16:1, 2-16:1)  (mitochondrial membrane)
   Genes: PSD1 [YNL169C]
   Evidence: PMID 22345606
   Note: model.S(1588,1157) curated (PR #222)

85. PS decarboxylase (1-18:0, 2-16:1), mitochondrial membrane, EC 4.1.1.65
   phosphatidyl-L-serine (1-18:0, 2-16:1) -> carbon dioxide + phosphatidylethanolamine (1-18:0, 2-16:1)  (mitochondrial membrane)
   Genes: PSD1 [YNL169C]
   Evidence: PMID 22345606
   Note: model.S(1588,1158) curated (PR #222)

86. PS decarboxylase (1-18:1, 2-16:1), mitochondrial membrane, EC 4.1.1.65
   phosphatidyl-L-serine (1-18:1, 2-16:1) -> carbon dioxide + phosphatidylethanolamine (1-18:1, 2-16:1)  (mitochondrial membrane)
   Genes: PSD1 [YNL169C]
   Evidence: PMID 22345606
   Note: model.S(1588,1159) curated (PR #222)

87. PS decarboxylase (1-16:0, 2-18:1), mitochondrial membrane, EC 4.1.1.65
   phosphatidyl-L-serine (1-16:0, 2-18:1) -> carbon dioxide + phosphatidylethanolamine (1-16:0, 2-18:1)  (mitochondrial membrane)
   Genes: PSD1 [YNL169C]
   Evidence: PMID 22345606
   Note: model.S(1588,1160) curated (PR #222)

88. PS decarboxylase (1-16:1, 2-18:1), mitochondrial membrane, EC 4.1.1.65
   phosphatidyl-L-serine (1-16:1, 2-18:1) -> carbon dioxide + phosphatidylethanolamine (1-16:1, 2-18:1)  (mitochondrial membrane)
   Genes: PSD1 [YNL169C]
   Evidence: PMID 22345606
   Note: model.S(1588,1161) curated (PR #222)

89. PS decarboxylase (1-18:0, 2-18:1), mitochondrial membrane, EC 4.1.1.65
   phosphatidyl-L-serine (1-18:0, 2-18:1) -> carbon dioxide + phosphatidylethanolamine (1-18:0, 2-18:1)  (mitochondrial membrane)
   Genes: PSD1 [YNL169C]
   Evidence: PMID 22345606
   Note: model.S(1588,1162) curated (PR #222)

90. PS decarboxylase (1-18:1, 2-18:1), mitochondrial membrane, EC 4.1.1.65
   phosphatidyl-L-serine (1-18:1, 2-18:1) -> carbon dioxide + phosphatidylethanolamine (1-18:1, 2-18:1)  (mitochondrial membrane)
   Genes: PSD1 [YNL169C]
   Evidence: PMID 22345606
   Note: model.S(1588,1163) curated (PR #222)

91. PS decarboxylase (1-16:0, 2-16:1), Golgi membrane, EC 4.1.1.65
   phosphatidyl-L-serine (1-16:0, 2-16:1) -> carbon dioxide + phosphatidylethanolamine (1-16:0, 2-16:1)  (Golgi membrane)
   Genes: PSD2 [YGR170W]
   Evidence: PMID 22345606
   Note: model.S(1640,1164) curated (PR #222)

92. PS decarboxylase (1-16:1, 2-16:1), Golgi membrane, EC 4.1.1.65
   phosphatidyl-L-serine (1-16:1, 2-16:1) -> carbon dioxide + phosphatidylethanolamine (1-16:1, 2-16:1)  (Golgi membrane)
   Genes: PSD2 [YGR170W]
   Evidence: PMID 22345606
   Note: model.S(1640,1165) curated (PR #222)

93. PS decarboxylase (1-18:0, 2-16:1), Golgi membrane, EC 4.1.1.65
   phosphatidyl-L-serine (1-18:0, 2-16:1) -> carbon dioxide + phosphatidylethanolamine (1-18:0, 2-16:1)  (Golgi membrane)
   Genes: PSD2 [YGR170W]
   Evidence: PMID 22345606
   Note: model.S(1640,1166) curated (PR #222)

94. PS decarboxylase (1-18:1, 2-16:1), Golgi membrane, EC 4.1.1.65
   phosphatidyl-L-serine (1-18:1, 2-16:1) -> carbon dioxide + phosphatidylethanolamine (1-18:1, 2-16:1)  (Golgi membrane)
   Genes: PSD2 [YGR170W]
   Evidence: PMID 22345606
   Note: model.S(1640,1167) curated (PR #222)

95. PS decarboxylase (1-16:0, 2-18:1), Golgi membrane, EC 4.1.1.65
   phosphatidyl-L-serine (1-16:0, 2-18:1) -> carbon dioxide + phosphatidylethanolamine (1-16:0, 2-18:1)  (Golgi membrane)
   Genes: PSD2 [YGR170W]
   Evidence: PMID 22345606
   Note: model.S(1640,1168) curated (PR #222)

96. PS decarboxylase (1-16:1, 2-18:1), Golgi membrane, EC 4.1.1.65
   phosphatidyl-L-serine (1-16:1, 2-18:1) -> carbon dioxide + phosphatidylethanolamine (1-16:1, 2-18:1)  (Golgi membrane)
   Genes: PSD2 [YGR170W]
   Evidence: PMID 22345606
   Note: model.S(1640,1169) curated (PR #222)

97. PS decarboxylase (1-18:0, 2-18:1), Golgi membrane, EC 4.1.1.65
   phosphatidyl-L-serine (1-18:0, 2-18:1) -> carbon dioxide + phosphatidylethanolamine (1-18:0, 2-18:1)  (Golgi membrane)
   Genes: PSD2 [YGR170W]
   Evidence: PMID 22345606
   Note: model.S(1640,1170) curated (PR #222)

98. PS decarboxylase (1-18:1, 2-18:1), Golgi membrane, EC 4.1.1.65
   phosphatidyl-L-serine (1-18:1, 2-18:1) -> carbon dioxide + phosphatidylethanolamine (1-18:1, 2-18:1)  (Golgi membrane)
   Genes: PSD2 [YGR170W]
   Evidence: PMID 22345606
   Note: model.S(1640,1171) curated (PR #222)

99. PS decarboxylase (1-16:0, 2-16:1), vacuolar membrane, EC 4.1.1.65
   phosphatidyl-L-serine (1-16:0, 2-16:1) -> carbon dioxide + phosphatidylethanolamine (1-16:0, 2-16:1)  (vacuolar membrane)
   Genes: PSD2 [YGR170W]
   Evidence: PMID 22345606
   Note: model.S(1658,1172) curated (PR #222)

100. PS decarboxylase (1-16:1, 2-16:1), vacuolar membrane, EC 4.1.1.65
   phosphatidyl-L-serine (1-16:1, 2-16:1) -> carbon dioxide + phosphatidylethanolamine (1-16:1, 2-16:1)  (vacuolar membrane)
   Genes: PSD2 [YGR170W]
   Evidence: PMID 22345606
   Note: model.S(1658,1173) curated (PR #222)

101. PS decarboxylase (1-18:0, 2-16:1), vacuolar membrane, EC 4.1.1.65
   phosphatidyl-L-serine (1-18:0, 2-16:1) -> carbon dioxide + phosphatidylethanolamine (1-18:0, 2-16:1)  (vacuolar membrane)
   Genes: PSD2 [YGR170W]
   Evidence: PMID 22345606
   Note: model.S(1658,1174) curated (PR #222)

102. PS decarboxylase (1-18:1, 2-16:1), vacuolar membrane, EC 4.1.1.65
   phosphatidyl-L-serine (1-18:1, 2-16:1) -> carbon dioxide + phosphatidylethanolamine (1-18:1, 2-16:1)  (vacuolar membrane)
   Genes: PSD2 [YGR170W]
   Evidence: PMID 22345606
   Note: model.S(1658,1175) curated (PR #222)

103. PS decarboxylase (1-16:0, 2-18:1), vacuolar membrane, EC 4.1.1.65
   phosphatidyl-L-serine (1-16:0, 2-18:1) -> carbon dioxide + phosphatidylethanolamine (1-16:0, 2-18:1)  (vacuolar membrane)
   Genes: PSD2 [YGR170W]
   Evidence: PMID 22345606
   Note: model.S(1658,1176) curated (PR #222)

104. PS decarboxylase (1-16:1, 2-18:1), vacuolar membrane, EC 4.1.1.65
   phosphatidyl-L-serine (1-16:1, 2-18:1) -> carbon dioxide + phosphatidylethanolamine (1-16:1, 2-18:1)  (vacuolar membrane)
   Genes: PSD2 [YGR170W]
   Evidence: PMID 22345606
   Note: model.S(1658,1177) curated (PR #222)

105. PS decarboxylase (1-18:0, 2-18:1), vacuolar membrane, EC 4.1.1.65
   phosphatidyl-L-serine (1-18:0, 2-18:1) -> carbon dioxide + phosphatidylethanolamine (1-18:0, 2-18:1)  (vacuolar membrane)
   Genes: PSD2 [YGR170W]
   Evidence: PMID 22345606
   Note: model.S(1658,1178) curated (PR #222)

106. PS decarboxylase (1-18:1, 2-18:1), vacuolar membrane, EC 4.1.1.65
   phosphatidyl-L-serine (1-18:1, 2-18:1) -> carbon dioxide + phosphatidylethanolamine (1-18:1, 2-18:1)  (vacuolar membrane)
   Genes: PSD2 [YGR170W]
   Evidence: PMID 22345606
   Note: model.S(1658,1179) curated (PR #222)

107. PE methyltransferase (1-16:1, 2-16:1), ER membrane, EC 2.1.1.17, 2.1.1.71
   S-adenosyl-L-methionine + phosphatidylethanolamine (1-16:1, 2-16:1) -> H+ + S-adenosyl-L-homocysteine + phosphatidyl-N-methylethanolamine (1-16:1, 2-16:1)  (endoplasmic reticulum membrane)
   Genes: CHO2 [YGR157W] or OPI3 [YJR073C]
   Evidence: PMID 22345606

108. phosphatidyl-N-methylethanolamine methyltransferase (1-16:1, 2-16:1), ER membrane, EC 2.1.1.17, 2.1.1.71
   S-adenosyl-L-methionine + phosphatidyl-N-methylethanolamine (1-16:1, 2-16:1) -> H+ + S-adenosyl-L-homocysteine + phosphatidyl-N,N-dimethylethanolamine (1-16:1, 2-16:1)  (endoplasmic reticulum membrane)
   Genes: OPI3 [YJR073C]
   Evidence: PMID 22345606

109. phosphatidyl-N,N-dimethylethanolamine methyltransferase (1-16:1, 2-16:1), ER membrane, EC 2.1.1.17, 2.1.1.71
   S-adenosyl-L-methionine + phosphatidyl-N,N-dimethylethanolamine (1-16:1, 2-16:1) -> H+ + S-adenosyl-L-homocysteine + phosphatidylcholine (1-16:1, 2-16:1)  (endoplasmic reticulum membrane)
   Genes: OPI3 [YJR073C]
   Evidence: PMID 22345606

110. PE methyltransferase (1-18:0, 2-16:1), ER membrane, EC 2.1.1.17, 2.1.1.71
   S-adenosyl-L-methionine + phosphatidylethanolamine (1-18:0, 2-16:1) -> H+ + S-adenosyl-L-homocysteine + phosphatidyl-N-methylethanolamine (1-18:0, 2-16:1)  (endoplasmic reticulum membrane)
   Genes: CHO2 [YGR157W] or OPI3 [YJR073C]
   Evidence: PMID 22345606

111. phosphatidyl-N-methylethanolamine methyltransferase (1-18:0, 2-16:1), ER membrane, EC 2.1.1.17, 2.1.1.71
   S-adenosyl-L-methionine + phosphatidyl-N-methylethanolamine (1-18:0, 2-16:1) -> H+ + S-adenosyl-L-homocysteine + phosphatidyl-N,N-dimethylethanolamine (1-18:0, 2-16:1)  (endoplasmic reticulum membrane)
   Genes: OPI3 [YJR073C]
   Evidence: PMID 22345606

112. phosphatidyl-N,N-dimethylethanolamine methyltransferase (1-18:0, 2-16:1), ER membrane, EC 2.1.1.17, 2.1.1.71
   S-adenosyl-L-methionine + phosphatidyl-N,N-dimethylethanolamine (1-18:0, 2-16:1) -> H+ + S-adenosyl-L-homocysteine + phosphatidylcholine (1-18:0, 2-16:1)  (endoplasmic reticulum membrane)
   Genes: OPI3 [YJR073C]
   Evidence: PMID 22345606

113. PE methyltransferase (1-18:1, 2-16:1), ER membrane, EC 2.1.1.17, 2.1.1.71
   S-adenosyl-L-methionine + phosphatidylethanolamine (1-18:1, 2-16:1) -> H+ + S-adenosyl-L-homocysteine + phosphatidyl-N-methylethanolamine (1-18:1, 2-16:1)  (endoplasmic reticulum membrane)
   Genes: CHO2 [YGR157W] or OPI3 [YJR073C]
   Evidence: PMID 22345606

114. PE methyltransferase (1-16:0, 2-18:1), ER membrane, EC 2.1.1.17, 2.1.1.71
   S-adenosyl-L-methionine + phosphatidylethanolamine (1-16:0, 2-18:1) -> H+ + S-adenosyl-L-homocysteine + phosphatidyl-N-methylethanolamine (1-16:0, 2-18:1)  (endoplasmic reticulum membrane)
   Genes: CHO2 [YGR157W] or OPI3 [YJR073C]
   Evidence: PMID 22345606

115. phosphatidyl-N-methylethanolamine methyltransferase (1-16:0, 2-18:1), ER membrane, EC 2.1.1.17, 2.1.1.71
   S-adenosyl-L-methionine + phosphatidyl-N-methylethanolamine (1-16:0, 2-18:1) -> H+ + S-adenosyl-L-homocysteine + phosphatidyl-N,N-dimethylethanolamine (1-16:0, 2-18:1)  (endoplasmic reticulum membrane)
   Genes: OPI3 [YJR073C]
   Evidence: PMID 22345606

116. phosphatidyl-N,N-dimethylethanolamine methyltransferase (1-16:0, 2-18:1), ER membrane, EC 2.1.1.17, 2.1.1.71
   S-adenosyl-L-methionine + phosphatidyl-N,N-dimethylethanolamine (1-16:0, 2-18:1) -> H+ + S-adenosyl-L-homocysteine + phosphatidylcholine (1-16:0, 2-18:1)  (endoplasmic reticulum membrane)
   Genes: OPI3 [YJR073C]
   Evidence: PMID 22345606

117. PE methyltransferase (1-16:1, 2-18:1), ER membrane, EC 2.1.1.17, 2.1.1.71
   S-adenosyl-L-methionine + phosphatidylethanolamine (1-16:1, 2-18:1) -> H+ + S-adenosyl-L-homocysteine + phosphatidyl-N-methylethanolamine (1-16:1, 2-18:1)  (endoplasmic reticulum membrane)
   Genes: CHO2 [YGR157W] or OPI3 [YJR073C]
   Evidence: PMID 22345606

118. phosphatidyl-N-methylethanolamine methyltransferase (1-16:1, 2-18:1), ER membrane, EC 2.1.1.17, 2.1.1.71
   S-adenosyl-L-methionine + phosphatidyl-N-methylethanolamine (1-16:1, 2-18:1) -> H+ + S-adenosyl-L-homocysteine + phosphatidyl-N,N-dimethylethanolamine (1-16:1, 2-18:1)  (endoplasmic reticulum membrane)
   Genes: OPI3 [YJR073C]
   Evidence: PMID 22345606

119. phosphatidyl-N,N-dimethylethanolamine methyltransferase (1-16:1, 2-18:1), ER membrane, EC 2.1.1.17, 2.1.1.71
   S-adenosyl-L-methionine + phosphatidyl-N,N-dimethylethanolamine (1-16:1, 2-18:1) -> H+ + S-adenosyl-L-homocysteine + phosphatidylcholine (1-16:1, 2-18:1)  (endoplasmic reticulum membrane)
   Genes: OPI3 [YJR073C]
   Evidence: PMID 22345606

120. PE methyltransferase (1-18:0, 2-18:1), ER membrane, EC 2.1.1.17, 2.1.1.71
   S-adenosyl-L-methionine + phosphatidylethanolamine (1-18:0, 2-18:1) -> H+ + S-adenosyl-L-homocysteine + phosphatidyl-N-methylethanolamine (1-18:0, 2-18:1)  (endoplasmic reticulum membrane)
   Genes: CHO2 [YGR157W] or OPI3 [YJR073C]
   Evidence: PMID 22345606

121. phosphatidyl-N-methylethanolamine methyltransferase (1-18:0, 2-18:1), ER membrane, EC 2.1.1.17, 2.1.1.71
   S-adenosyl-L-methionine + phosphatidyl-N-methylethanolamine (1-18:0, 2-18:1) -> H+ + S-adenosyl-L-homocysteine + phosphatidyl-N,N-dimethylethanolamine (1-18:0, 2-18:1)  (endoplasmic reticulum membrane)
   Genes: OPI3 [YJR073C]
   Evidence: PMID 22345606

122. phosphatidyl-N,N-dimethylethanolamine methyltransferase (1-18:0, 2-18:1), ER membrane, EC 2.1.1.17, 2.1.1.71
   S-adenosyl-L-methionine + phosphatidyl-N,N-dimethylethanolamine (1-18:0, 2-18:1) -> H+ + S-adenosyl-L-homocysteine + phosphatidylcholine (1-18:0, 2-18:1)  (endoplasmic reticulum membrane)
   Genes: OPI3 [YJR073C]
   Evidence: PMID 22345606

123. PE methyltransferase (1-18:1, 2-18:1), ER membrane, EC 2.1.1.17, 2.1.1.71
   S-adenosyl-L-methionine + phosphatidylethanolamine (1-18:1, 2-18:1) -> H+ + S-adenosyl-L-homocysteine + phosphatidyl-N-methylethanolamine (1-18:1, 2-18:1)  (endoplasmic reticulum membrane)
   Genes: CHO2 [YGR157W] or OPI3 [YJR073C]
   Evidence: PMID 22345606

124. ethanolaminephosphotransferase (1-16:0, 2-16:1), ER membrane, EC 2.7.8.1, 2.7.8.2
   diglyceride (1-16:0, 2-16:1) + CDP-ethanolamine -> H+ + CMP + phosphatidylethanolamine (1-16:0, 2-16:1)  (endoplasmic reticulum membrane)
   Genes: EPT1 [YHR123W]
   Evidence: PMID 22345606

125. PE methyltransferase (1-16:0, 2-16:1), ER membrane, EC 2.1.1.17, 2.1.1.71
   phosphatidylethanolamine (1-16:0, 2-16:1) + S-adenosyl-L-methionine -> H+ + S-adenosyl-L-homocysteine + phosphatidyl-N-methylethanolamine (1-16:0, 2-16:1)  (endoplasmic reticulum membrane)
   Genes: CHO2 [YGR157W] or OPI3 [YJR073C]
   Evidence: PMID 22345606

126. phosphatidyl-N-methylethanolamine methyltransferase (1-16:0, 2-16:1), ER membrane, EC 2.1.1.17, 2.1.1.71
   S-adenosyl-L-methionine + phosphatidyl-N-methylethanolamine (1-16:0, 2-16:1) -> H+ + S-adenosyl-L-homocysteine + phosphatidyl-N,N-dimethylethanolamine (1-16:0, 2-16:1)  (endoplasmic reticulum membrane)
   Genes: OPI3 [YJR073C]
   Evidence: PMID 22345606

127. phosphatidyl-N,N-dimethylethanolamine methyltransferase (1-16:0, 2-16:1), ER membrane, EC 2.1.1.17, 2.1.1.71
   S-adenosyl-L-methionine + phosphatidyl-N,N-dimethylethanolamine (1-16:0, 2-16:1) -> H+ + S-adenosyl-L-homocysteine + phosphatidylcholine (1-16:0, 2-16:1)  (endoplasmic reticulum membrane)
   Genes: OPI3 [YJR073C]
   Evidence: PMID 22345606

128. cholinephosphotransferase (1-18:1, 2-18:1), ER membrane, EC 2.7.8.1, 2.7.8.2
   diglyceride (1-18:1, 2-18:1) + CDP-choline -> H+ + CMP + phosphatidylcholine (1-18:1, 2-18:1)  (endoplasmic reticulum membrane)
   Genes: EPT1 [YHR123W] or CPT1 [YNL130C]
   Evidence: PMID 22345606

129. lysoPC acyltransferase (1-16:0, 2-16:1), mitochondrial membrane
   1-acylglycerophosphocholine (16:0) + palmitoleoyl-CoA(4-) -> phosphatidylcholine (1-16:0, 2-16:1) + coenzyme A  (mitochondrial membrane)

130. lysoPC acyltransferase (1-16:0, 2-18:1), mitochondrial membrane
   1-acylglycerophosphocholine (16:0) + oleoyl-CoA -> phosphatidylcholine (1-16:0, 2-18:1) + coenzyme A  (mitochondrial membrane)

131. lysoPC acyltransferase (1-16:1, 2-16:1), mitochondrial membrane
   1-acylglycerophosphocholine (16:1) + palmitoleoyl-CoA(4-) -> phosphatidylcholine (1-16:1, 2-16:1) + coenzyme A  (mitochondrial membrane)

132. lysoPC acyltransferase (1-16:1, 2-18:1), mitochondrial membrane
   1-acylglycerophosphocholine (16:1) + oleoyl-CoA -> phosphatidylcholine (1-16:1, 2-18:1) + coenzyme A  (mitochondrial membrane)

133. lysoPC acyltransferase (1-18:0, 2-16:1), mitochondrial membrane
   1-acylglycerophosphocholine (18:0) + palmitoleoyl-CoA(4-) -> phosphatidylcholine (1-18:0, 2-16:1) + coenzyme A  (mitochondrial membrane)

134. lysoPC acyltransferase (1-18:0, 2-18:1), mitochondrial membrane
   1-acylglycerophosphocholine (18:0) + oleoyl-CoA -> phosphatidylcholine (1-18:0, 2-18:1) + coenzyme A  (mitochondrial membrane)

135. lysoPC acyltransferase (1-18:1, 2-16:1), mitochondrial membrane
   1-acylglycerophosphocholine (18:1) + palmitoleoyl-CoA(4-) -> phosphatidylcholine (1-18:1, 2-16:1) + coenzyme A  (mitochondrial membrane)

136. lysoPC acyltransferase (1-18:1, 2-18:1), mitochondrial membrane
   1-acylglycerophosphocholine (18:1) + oleoyl-CoA -> phosphatidylcholine (1-18:1, 2-18:1) + coenzyme A  (mitochondrial membrane)

137. PC phospholipase B (1-16:0, 2-16:1), cell envelope, EC 3.1.1.5
   phosphatidylcholine (1-16:0, 2-16:1) + H2O -> H+ + 1-acylglycerophosphocholine (16:0) + palmitoleate  (cell envelope)
   Genes: PLB1 [YMR008C]
   Evidence: PMID 22345606

138. PC phospholipase B (1-18:0, 2-16:1), cell envelope, EC 3.1.1.5
   H2O + phosphatidylcholine (1-18:0, 2-16:1) -> H+ + palmitoleate + 1-acylglycerophosphocholine (18:0)  (cell envelope)
   Genes: PLB1 [YMR008C]
   Evidence: PMID 22345606

139. PI phospholipase B (1-18:0, 2-18:1), cell envelope, EC 3.1.1.5
   1-phosphatidyl-1D-myo-inositol (1-18:0, 2-18:1) + H2O -> H+ + oleate + 1-acylglycerophosphoinositol (18:0)  (cell envelope)
   Genes: PLB3 [YOL011W]
   Evidence: PMID 22345606

140. PI phospholipase B (1-18:1, 2-18:1), cell envelope, EC 3.1.1.5
   1-phosphatidyl-1D-myo-inositol (1-18:1, 2-18:1) + H2O -> H+ + oleate + 1-acylglycerophosphoinositol (18:1)  (cell envelope)
   Genes: PLB3 [YOL011W]
   Evidence: PMID 22345606

141. PC phospholipase D (1-16:0, 2-18:1), cell envelope, EC 3.1.4.4
   H+ + H2O + phosphatidylcholine (1-16:0, 2-18:1) -> choline + phosphatidate (1-16:0, 2-18:1)  (cell envelope)
   Genes: SPO14 [YKR031C]
   Evidence: PMID 22345606
   Note: model.S(600,1782) curated (PR #222)

Subsystem: Glycerophospholipid metabolism